One subsystem of Lactobacillus buchneri NRRL B-30929 (Tjmoutinho/Lactobacillus), a genome-scale metabolic model of Lentilactobacillus buchneri NRRL B-30929: 9 reactions and 9 genes.
The model file names no subsystems; reactions are grouped by the subsystem or pathway that their identifiers have in BiGG, VMH, KEGG or MetaCyc, so a group may be only a fragment of its pathway.

1. L-Tyrosine:2-oxoglutarate aminotransferase, EC 2.6.1.1, 2.6.1.5, 2.6.1.57
   2-Oxoglutarate + L-Tyrosine ⇌ L-Glutamate + p-hydroxyphenylpyruvate  (cytosol)
   Genes: (511437_._3_._peg_._1162 or 511437_._3_._peg_._2077 or 511437_._3_._peg_._234 or 511437_._3_._peg_._399 or 511437_._3_._peg_._720) or 511437_._3_._peg_._356 or 511437_._3_._peg_._803

2. O-Succinylbenzoate:CoA ligase (AMP-forming), EC 6.2.1.26
   ATP + CoA + Succinylbenzoate → PPi + AMP + H+ + Succinylbenzoyl-CoA  (cytosol)
   Genes: 511437_._3_._peg_._382

3. 4-(2-carboxyphenyl)-4-oxobutanoyl-CoA dehydratase (cyclizing), EC 4.1.3.36
   H+ + Succinylbenzoyl-CoA → H2O + 1,4-Dihydroxy-2-naphthoyl-CoA  (cytosol)
   Genes: 511437_._3_._peg_._381

4. all-trans-octaprenyl-diphosphate:4-hydroxybenzoate 3-octaprenyltransferase, EC 2.5.1.-, 2.5.1.39
   4-Hydroxybenzoate + Farnesylfarnesylgeraniol → PPi + H+ + 3-Octaprenyl-4-hydroxybenzoate  (cytosol)

5. 3-octaprenyl-4-hydroxybenzoate carboxy-lyase, EC 4.1.1.-
   H+ + 3-Octaprenyl-4-hydroxybenzoate → CO2 + 2-Octaprenylphenol  (cytosol)

6. rxn03397_c, EC 2.1.1.201
   S-Adenosyl-L-methionine + 2-Octaprenyl-6-methoxy-1,4-benzoquinone → S-Adenosyl-homocysteine + H+ + 2-Octaprenyl-3-methyl-6-methoxy-1,4-benzoquinone  (cytosol)

7. 2-Octaprenyl-3-methyl-6-methoxy-1,4-benzoquinone ,NADPH2:oxygen oxidoreductase, EC 1.14.13.-
   NADPH + O2 + H+ + 2-Octaprenyl-3-methyl-6-methoxy-1,4-benzoquinone → H2O + NADP + 2-Octaprenyl-3-methyl-5-hydroxy-6-methoxy-1,4-benzoquinone  (cytosol)

8. 3-demethylubiquinone-9 3-o-methyltransferase, EC 2.1.1.64
   S-Adenosyl-L-methionine + 2-Octaprenyl-3-methyl-5-hydroxy-6-methoxy-1,4-benzoquinone → S-Adenosyl-homocysteine + H+ + Ubiquinone-8  (cytosol)

9. S-adenosyl-L-methionine:3-(all-trans-octaprenyl)benzene-1,2-diol 2-O-methyltransferase, EC 2.1.1.222
   S-Adenosyl-L-methionine + 2-Octaprenyl-6-hydroxyphenol → S-Adenosyl-homocysteine + H+ + 2-Octaprenyl-6-methoxyphenol  (cytosol)

Subsystem: Ubiquinone and other terpenoid-quinone biosynthesis